tRNA charging in Geobacter metallireducens GS-15
Subsystem of Geobacter metallireducens GS-15 (matthiaskoenig/cy3sbml), a genome-scale metabolic model of Geobacter metallireducens GS-15. It holds 21 reactions.
The model file names no subsystems; reactions are grouped by the subsystem or pathway that their identifiers have in BiGG, VMH, KEGG or MetaCyc, so a group may be only a fragment of its pathway.

reaction | equation | compartment | EC | gene rule | PMID
Alanyl-tRNA synthetase | tRNA(Ala) + ATP + L-Alanine => Diphosphate + L-Alanyl-tRNA(Ala) + AMP | cytosol | 6.1.1.7 | - | -
Arginyl-tRNA synthetase | ATP + tRNA(Arg) + L-Arginine => Diphosphate + L-Arginyl-tRNA(Arg) + AMP | cytosol | 6.1.1.19 | - | -
Asparaginyl-tRNA synthetase | tRNA(Asn) + L-Asparagine + ATP => Diphosphate + L-Asparaginyl-tRNA(Asn) + AMP | cytosol | 6.1.1.22 | - | -
Aspartyl-tRNA synthetase | L-Aspartate + ATP + tRNA(Asp) => Diphosphate + L-Aspartyl-tRNA(Asp) + AMP | cytosol | 6.1.1.12, 6.1.1.23 | - | -
Cysteinyl-tRNA synthetase | tRNA(Cys) + L-Cysteine + ATP => Diphosphate + L-Cysteinyl-tRNA(Cys) + AMP | cytosol | 6.1.1.15, 6.1.1.16 | - | -
Glutaminyl-tRNA synthetase | tRNA(Gln) + ATP + L-Glutamine => Diphosphate + L-Glutaminyl-tRNA(Gln) + AMP | cytosol | 6.1.1.18 | - | -
Glycyl-tRNA synthetase | tRNA(Gly) + ATP + Glycine => Diphosphate + Glycyl-tRNA(Gly) + AMP | cytosol | 6.1.1.14 | - | -
Histidyl-tRNA synthetase | L-Histidine + ATP + tRNA(His) => Diphosphate + L-Histidyl-tRNA(His) + AMP | cytosol | 6.1.1.21 | - | -
Isoleucyl-tRNA synthetase | L-Isoleucine + ATP + tRNA(Ile) => L-Isoleucyl-tRNA(Ile) + Diphosphate + AMP | cytosol | 6.1.1.5 | - | -
Leucyl-tRNA synthetase | L-Leucine + ATP + tRNA(Leu) => Diphosphate + L-Leucyl-tRNA(Leu) + AMP | cytosol | 6.1.1.4 | - | -
Lysyl-tRNA synthetase | tRNA(Lys) + ATP + L-Lysine => Diphosphate + L-Lysine-tRNA (Lys) + AMP | cytosol | 6.1.1.6 | - | -
Methionyl-tRNA synthetase | tRNA(Met) + L-Methionine + ATP => Diphosphate + L-Methionyl-tRNA (Met) + AMP | cytosol | 6.1.1.10 | - | -
Methionyl-tRNA formyltransferase | L-Methionyl-tRNA (Met) + 10-Formyltetrahydrofolate => H+ + N-Formylmethionyl-tRNA + 5,6,7,8-Tetrahydrofolate | cytosol | 2.1.2.9 | - | -
Phenylalanyl-tRNA synthetase | tRNA(Phe) + ATP + L-Phenylalanine => Diphosphate + L-Phenylalanyl-tRNA(Phe) + AMP | cytosol | 6.1.1.20 | - | -
Prolyl-tRNA synthetase | L-Proline + tRNA(Pro) + ATP => Diphosphate + L-Prolyl-tRNA(Pro) + AMP | cytosol | 6.1.1.15 | - | -
selenocysteine synthase | L-Seryl-tRNA(Sec) + Selenophosphate => Phosphate + H+ + L-Selenocysteinyl-tRNA(Sec) | cytosol | 2.9.1.1 | - | -
Seryl-tRNA synthetase | L-Serine + tRNA(Ser) + ATP => Diphosphate + L-Seryl-tRNA(Ser) + AMP | cytosol | 6.1.1.11 | - | -
Threonyl-tRNA synthetase | L-Threonine + tRNA(Thr) + ATP => Diphosphate + L-Threonyl-tRNA(Thr) + AMP | cytosol | 6.1.1.3 | - | -
Tryptophanyl-tRNA synthetase | tRNA(Trp) + ATP + L-Tryptophan => Diphosphate + L-Tryptophanyl-tRNA(Trp) + AMP | cytosol | 6.1.1.2 | - | -
tyrosyl-tRNA synthetase | tRNA(Tyr) + ATP + L-Tyrosine => Diphosphate + L-Tyrosyl-tRNA(Tyr) + AMP | cytosol | 6.1.1.1 | - | -
Valyl-tRNA synthetase | tRNA(Val) + ATP + L-Valine => Diphosphate + L-Valyl-tRNA(Val) + AMP | cytosol | 6.1.1.9 | - | -